# Metabolic pathways - Campylobacter insulaenigrae (part 3 of 4)
KEGG pathway cis01100
Organism: Campylobacter insulaenigrae (Prokaryotes > Bacteria > Campylobacterota > Campylobacter)
Genes are placed on KEGG's reference pathway by orthology. The organism may not use every step.

[Pyridoxal phosphate biosynthesis, erythrose-4P => pyridoxal-P (module M00124, partly present)]
Step 1: D-Erythrose 4-phosphate <=> 4-Phospho-D-erythronate. Reaction R01825. No gene is listed for this step.
Step 2: 4-Phospho-D-erythronate <=> 2-Oxo-3-hydroxy-4-phosphobutanoate. Reaction R04210. No gene is listed for this step.
Step 3: 2-Oxo-3-hydroxy-4-phosphobutanoate <=> O-Phospho-4-hydroxy-L-threonine. O-Phospho-4-hydroxy-L-threonine + 2-Oxoglutarate <=> 2-Oxo-3-hydroxy-4-phosphobutanoate + L-Glutamate (R05085, EC 2.6.1.52). Catalysed by phosphoserine aminotransferase: serC.
Step 4: O-Phospho-4-hydroxy-L-threonine <=> 2-Amino-3-oxo-4-phosphonooxybutyrate. O-Phospho-4-hydroxy-L-threonine + NAD+ <=> 2-Amino-3-oxo-4-phosphonooxybutyrate + NADH + H+ (R05681, EC 1.1.1.262). Catalysed by 4-hydroxythreonine-4-phosphate dehydrogenase: pdxA (CINS_0898).
Step 5: 2-Amino-3-oxo-4-phosphonooxybutyrate <=> 3-Amino-2-oxopropyl phosphate. 2-Amino-3-oxo-4-phosphonooxybutyrate <=> 3-Amino-2-oxopropyl phosphate + CO2 (R07406, EC 1.1.1.262). Catalysed by 4-hydroxythreonine-4-phosphate dehydrogenase: pdxA.
Step 6: 3-Amino-2-oxopropyl phosphate <=> Pyridoxine phosphate. 3-Amino-2-oxopropyl phosphate + 1-Deoxy-D-xylulose 5-phosphate <=> Pyridoxine phosphate + Orthophosphate + 2 H2O (R05838, EC 2.6.99.2). Catalysed by pyridoxine 5-phosphate synthase: pdxJ (CINS_0899).
Step 7: Pyridoxine phosphate <=> Pyridoxal phosphate. Reaction R00278. No gene is listed for this step.

[Adenine ribonucleotide degradation, AMP => Urate (module M00958, partly present)]
Step 1: AMP <=> IMP. Reaction R00181. No gene is listed for this step.
Step 2: IMP <=> Inosine. IMP + H2O <=> Inosine + Orthophosphate (R01126, EC 3.1.3.5). Catalysed by 5'/3'-nucleotidase: surE (CINS_1327).
Step 3: From the substrate of step 1: AMP <=> Adenosine. AMP + H2O <=> Adenosine + Orthophosphate (R00183, EC 3.1.3.5). Catalysed by 5'/3'-nucleotidase: surE.
Step 4: Adenosine <=> Inosine. Adenosine + H2O <=> Inosine + Ammonia (R01560, EC 3.5.4.4). Catalysed by purine-nucleoside/S-methyl-5'-thioadenosine phosphorylase / adenosine deaminase: CINS_1065.
Step 5: Inosine <=> Hypoxanthine. Inosine + Orthophosphate <=> Hypoxanthine + alpha-D-Ribose 1-phosphate (R01863, EC 2.4.2.1). Catalysed by purine-nucleoside/S-methyl-5'-thioadenosine phosphorylase / adenosine deaminase: CINS_1065.
Step 6: Hypoxanthine <=> Xanthine. Reaction R01768 or R01769. No gene is listed for this step.
Step 7: Xanthine <=> Urate. Reaction R02103 or R02107. No gene is listed for this step.

[Ornithine-ammonia cycle (module M00978, partly present)]
Step 1: Ammonia <=> L-Glutamine. ATP + L-Glutamate + Ammonia <=> ADP + Orthophosphate + L-Glutamine (R00253, EC 6.3.1.2). Catalysed by glutamine synthetase: glnA (CINS_0971).
Step 2: L-Glutamine <=> Carbamoyl phosphate. Reaction R00575 (carB, carA), as in step 1 of module M00051.
Step 3: Carbamoyl phosphate <=> L-Citrulline. Reaction R01398. No gene is listed for this step.
Step 4: L-Citrulline <=> N-(L-Arginino)succinate. ATP + L-Citrulline + L-Aspartate <=> AMP + Diphosphate + N-(L-Arginino)succinate (R01954, EC 6.3.4.5). Catalysed by argininosuccinate synthase: argG (CINS_0729).
Step 5: N-(L-Arginino)succinate <=> L-Arginine. N-(L-Arginino)succinate <=> Fumarate + L-Arginine (R01086, EC 4.3.2.1). Catalysed by argininosuccinate lyase: argH (CINS_0272).
Step 6: L-Arginine <=> CO2 + Ammonia. Reaction R13308. No gene is listed for this step.

[Tyrosine biosynthesis, chorismate => HPP => tyrosine (module M00025, partly present)]
Step 1: Chorismate <=> Prephenate (R01715, EC 5.4.99.5). Catalysed by chorismate mutase / prephenate dehydratase: pheA (CINS_1308).
Step 2: Prephenate <=> 3-(4-Hydroxyphenyl)pyruvate. Prephenate + NAD+ <=> 3-(4-Hydroxyphenyl)pyruvate + CO2 + NADH + H+ (R01728, EC 1.3.1.12). Catalysed by prephenate dehydrogenase: tyrA (CINS_0206).
Step 3: 3-(4-Hydroxyphenyl)pyruvate <=> L-Tyrosine. L-Tyrosine + 2-Oxoglutarate <=> 3-(4-Hydroxyphenyl)pyruvate + L-Glutamate (R00734, EC 2.6.1.1, 2.6.1.9). Catalysed by aspartate aminotransferase: aspB (CINS_0505); histidinol-phosphate aminotransferase: hisC.

[C10-C20 isoprenoid biosynthesis, bacteria (module M00364, partly present)]
Step 1: Dimethylallyl diphosphate + Isopentenyl diphosphate <=> Geranyl diphosphate. Dimethylallyl diphosphate + Isopentenyl diphosphate <=> Diphosphate + Geranyl diphosphate (R01658, EC 2.5.1.1). Catalysed by geranylgeranyl diphosphate synthase, type II: ispA (CINS_0110).
Step 2: Geranyl diphosphate + Isopentenyl diphosphate <=> trans,trans-Farnesyl diphosphate. Geranyl diphosphate + Isopentenyl diphosphate <=> Diphosphate + trans,trans-Farnesyl diphosphate (R02003, EC 2.5.1.10). Catalysed by geranylgeranyl diphosphate synthase, type II: ispA.
Step 3: trans,trans-Farnesyl diphosphate + Isopentenyl diphosphate <=> Geranylgeranyl diphosphate. trans,trans-Farnesyl diphosphate + Isopentenyl diphosphate <=> Diphosphate + Geranylgeranyl diphosphate (R02061, EC 2.5.1.29). Catalysed by geranylgeranyl diphosphate synthase, type II: ispA.

[C1-unit interconversion, prokaryotes (module M00140, partly present)]
Step 1: Tetrahydrofolate <=> 5,10-Methylenetetrahydrofolate. 5,10-Methylenetetrahydrofolate + Glycine + H2O <=> Tetrahydrofolate + L-Serine (R00945, EC 2.1.2.1). Catalysed by glycine hydroxymethyltransferase: glyA (CINS_0555).
Step 2: 5,10-Methylenetetrahydrofolate <=> 5,10-Methenyltetrahydrofolate. 5,10-Methylenetetrahydrofolate + NADP+ <=> 5,10-Methenyltetrahydrofolate + NADPH (R01220, EC 1.5.1.5). Catalysed by methylenetetrahydrofolate dehydrogenase (NADP+) / methenyltetrahydrofolate cyclohydrolase: folD (CINS_0503).
Step 3: 5,10-Methenyltetrahydrofolate <=> 10-Formyltetrahydrofolate. 5,10-Methenyltetrahydrofolate + H2O <=> 10-Formyltetrahydrofolate + H+ (R01655, EC 3.5.4.9). Catalysed by methylenetetrahydrofolate dehydrogenase (NADP+) / methenyltetrahydrofolate cyclohydrolase: folD.
Step 4: 10-Formyltetrahydrofolate <=> Tetrahydrofolate. Reaction R00943. No gene is listed for this step.

[Thiamine salvage pathway, HMP/HET => TMP (module M00899, partly present)]
Step 1: 5-(2-Hydroxyethyl)-4-methylthiazole <=> 4-Methyl-5-(2-phosphooxyethyl)thiazole. Reaction R04448. No gene is listed for this step.
Step 2: New starting compound: 4-Amino-5-hydroxymethyl-2-methylpyrimidine <=> 4-Amino-2-methyl-5-(phosphooxymethyl)pyrimidine. ATP + 4-Amino-5-hydroxymethyl-2-methylpyrimidine <=> ADP + 4-Amino-2-methyl-5-(phosphooxymethyl)pyrimidine (R03471, EC 2.7.1.49). Catalysed by hydroxymethylpyrimidine/phosphomethylpyrimidine kinase: thiD.
Step 3: 4-Amino-2-methyl-5-(phosphooxymethyl)pyrimidine <=> 4-Amino-5-hydroxymethyl-2-methylpyrimidine diphosphate. Reaction R04509 (thiD), as in step 7 of module M00127.
Step 4: 4-Amino-5-hydroxymethyl-2-methylpyrimidine diphosphate + 4-Methyl-5-(2-phosphooxyethyl)thiazole <=> Thiamin monophosphate. 4-Amino-5-hydroxymethyl-2-methylpyrimidine diphosphate + 4-Methyl-5-(2-phosphooxyethyl)thiazole <=> Diphosphate + Thiamin monophosphate (R03223, EC 2.5.1.3). Catalysed by thiamine-phosphate pyrophosphorylase: thiE, CINS_1107.

[Methionine degradation (module M00035, partly present)]
Step 1: L-Methionine <=> S-Adenosyl-L-methionine. Orthophosphate + Diphosphate + S-Adenosyl-L-methionine <=> ATP + L-Methionine + H2O (R00177, EC 2.5.1.6). Catalysed by S-adenosylmethionine synthetase: metK (CINS_1015).
Step 2: S-Adenosyl-L-methionine <=> S-Adenosyl-L-homocysteine. S-Adenosyl-L-methionine + DNA cytosine <=> S-Adenosyl-L-homocysteine + 5-Methylcytosine in DNA (R04858, EC 2.1.1.37). Catalysed by DNA (cytosine-5)-methyltransferase 1: CINS_0044.
Step 3: S-Adenosyl-L-homocysteine <=> L-Homocysteine. Reaction R00192. No gene is listed for this step.
Step 4: L-Serine + L-Homocysteine <=> L-Cystathionine. Reaction R01290. No gene is listed for this step.

[UDP-Glc biosynthesis, Glc => UDP-Glc (module M00549, partly present)]
Step 1: alpha-D-Glucose <=> alpha-D-Glucose 6-phosphate. Reaction R01786 or R02189. No gene is listed for this step.
Step 2: alpha-D-Glucose 6-phosphate <=> D-Glucose 1-phosphate. D-Glucose 1-phosphate <=> alpha-D-Glucose 6-phosphate (R00959, EC 5.4.2.2). Catalysed by phosphomannomutase / phosphoglucomutase: CINS_0255.
Step 3: D-Glucose 1-phosphate <=> UDP-glucose. UTP + D-Glucose 1-phosphate <=> Diphosphate + UDP-glucose (R00289, EC 2.7.7.9). Catalysed by UTP--glucose-1-phosphate uridylyltransferase: galU (CINS_0246).

[CMP-Neu5Ac biosynthesis, bacteria, UDP-GlcNAc => CMP-Neu5Ac (module M00922, partly present)]
Step 1: UDP-N-acetyl-alpha-D-glucosamine <=> N-Acetyl-D-mannosamine. UDP-N-acetyl-alpha-D-glucosamine + H2O <=> N-Acetyl-D-mannosamine + UDP (R00414, EC 3.2.1.183). Catalysed by UDP-N-acetylglucosamine 2-epimerase (hydrolysing): neuC (CINS_1204).
Step 2: N-Acetyl-D-mannosamine <=> N-Acetylneuraminate. N-Acetylneuraminate + Orthophosphate <=> N-Acetyl-D-mannosamine + Phosphoenolpyruvate + H2O (R01804, EC 2.5.1.56). Catalysed by N-acetylneuraminate synthase: neuB (CINS_1205).
Step 3: N-Acetylneuraminate <=> CMP-N-acetylneuraminate. Reaction R01117. No gene is listed for this step.

[Guanine ribonucleotide degradation, GMP => Urate (module M00959, partly present)]
Step 1: GMP <=> Guanosine. GMP + H2O <=> Guanosine + Orthophosphate (R01227, EC 3.1.3.5). Catalysed by 5'/3'-nucleotidase: surE.
Step 2: Guanosine <=> Guanine. Guanosine + Orthophosphate <=> Guanine + alpha-D-Ribose 1-phosphate (R02147, EC 2.4.2.1). Catalysed by purine-nucleoside/S-methyl-5'-thioadenosine phosphorylase / adenosine deaminase: CINS_1065.
Step 3: Guanine <=> Xanthine. Reaction R01676. No gene is listed for this step.
Step 4: Xanthine <=> Urate. Reaction R02103 or R02107. No gene is listed for this step.

[Further reactions]
- Acetoacetyl-[acp] <=> (3R)-3-Hydroxybutanoyl-[acyl-carrier protein]. (3R)-3-Hydroxybutanoyl-[acyl-carrier protein] + NADP+ <=> Acetoacetyl-[acp] + NADPH + H+ (R04533, EC 1.1.1.100). Catalysed by 3-oxoacyl-[acyl-carrier protein] reductase: fabG.
- (3R)-3-Hydroxybutanoyl-[acyl-carrier protein] <=> But-2-enoyl-[acyl-carrier protein]. (3R)-3-Hydroxybutanoyl-[acyl-carrier protein] <=> But-2-enoyl-[acyl-carrier protein] + H2O (R04428, EC 4.2.1.59). Catalysed by 3-hydroxyacyl-[acyl-carrier-protein] dehydratase: fabZ.
- Butyryl-[acp] + Malonyl-[acyl-carrier protein] <=> 3-Oxohexanoyl-[acp]. Butyryl-[acp] + Malonyl-[acyl-carrier protein] <=> 3-Oxohexanoyl-[acp] + CO2 + Acyl-carrier protein (R04952, EC 2.3.1.179). Catalysed by 3-oxoacyl-[acyl-carrier-protein] synthase II: fabF.
- 3-Oxohexanoyl-[acp] <=> (3R)-3-Hydroxyhexanoyl-[acyl-carrier protein]. (3R)-3-Hydroxyhexanoyl-[acyl-carrier protein] + NADP+ <=> 3-Oxohexanoyl-[acp] + NADPH + H+ (R04953, EC 1.1.1.100). Catalysed by 3-oxoacyl-[acyl-carrier protein] reductase: fabG.
- (3R)-3-Hydroxyhexanoyl-[acyl-carrier protein] <=> trans-Hex-2-enoyl-[acp]. (3R)-3-Hydroxyhexanoyl-[acyl-carrier protein] <=> trans-Hex-2-enoyl-[acp] + H2O (R04954, EC 4.2.1.59). Catalysed by 3-hydroxyacyl-[acyl-carrier-protein] dehydratase: fabZ.
- Hexanoyl-[acp] + Malonyl-[acyl-carrier protein] <=> 3-Oxooctanoyl-[acp]. Hexanoyl-[acp] + Malonyl-[acyl-carrier protein] <=> 3-Oxooctanoyl-[acp] + CO2 + Acyl-carrier protein (R04957, EC 2.3.1.179). Catalysed by 3-oxoacyl-[acyl-carrier-protein] synthase II: fabF.
- 3-Oxooctanoyl-[acp] <=> (3R)-3-Hydroxyoctanoyl-[acyl-carrier protein]. (3R)-3-Hydroxyoctanoyl-[acyl-carrier protein] + NADP+ <=> 3-Oxooctanoyl-[acp] + NADPH + H+ (R04536, EC 1.1.1.100). Catalysed by 3-oxoacyl-[acyl-carrier protein] reductase: fabG.
- (3R)-3-Hydroxyoctanoyl-[acyl-carrier protein] <=> trans-Oct-2-enoyl-[acp]. (3R)-3-Hydroxyoctanoyl-[acyl-carrier protein] <=> trans-Oct-2-enoyl-[acp] + H2O (R04537, EC 4.2.1.59). Catalysed by 3-hydroxyacyl-[acyl-carrier-protein] dehydratase: fabZ.
- Octanoyl-[acp] + Malonyl-[acyl-carrier protein] <=> 3-Oxodecanoyl-[acp]. Octanoyl-[acp] + Malonyl-[acyl-carrier protein] <=> 3-Oxodecanoyl-[acp] + CO2 + Acyl-carrier protein (R04960, EC 2.3.1.179). Catalysed by 3-oxoacyl-[acyl-carrier-protein] synthase II: fabF.
- 3-Oxodecanoyl-[acp] <=> (3R)-3-Hydroxydecanoyl-[acyl-carrier protein]. (3R)-3-Hydroxydecanoyl-[acyl-carrier protein] + NADP+ <=> 3-Oxodecanoyl-[acp] + NADPH (R04534, EC 1.1.1.100). Catalysed by 3-oxoacyl-[acyl-carrier protein] reductase: fabG.
- (3R)-3-Hydroxydecanoyl-[acyl-carrier protein] <=> trans-Dec-2-enoyl-[acp]. (3R)-3-Hydroxydecanoyl-[acyl-carrier protein] <=> trans-Dec-2-enoyl-[acp] + H2O (R04535, EC 4.2.1.59). Catalysed by 3-hydroxyacyl-[acyl-carrier-protein] dehydratase: fabZ.
- Decanoyl-[acp] + Malonyl-[acyl-carrier protein] <=> 3-Oxododecanoyl-[acp]. Decanoyl-[acp] + Malonyl-[acyl-carrier protein] <=> 3-Oxododecanoyl-[acp] + CO2 + Acyl-carrier protein (R04963, EC 2.3.1.179). Catalysed by 3-oxoacyl-[acyl-carrier-protein] synthase II: fabF.
- 3-Oxododecanoyl-[acp] <=> (3R)-3-Hydroxydodecanoyl-[acyl-carrier protein]. (3R)-3-Hydroxydodecanoyl-[acyl-carrier protein] + NADP+ <=> 3-Oxododecanoyl-[acp] + NADPH + H+ (R04964, EC 1.1.1.100). Catalysed by 3-oxoacyl-[acyl-carrier protein] reductase: fabG.
- (3R)-3-Hydroxydodecanoyl-[acyl-carrier protein] <=> trans-Dodec-2-enoyl-[acp]. (3R)-3-Hydroxydodecanoyl-[acyl-carrier protein] <=> trans-Dodec-2-enoyl-[acp] + H2O (R04965, EC 4.2.1.59). Catalysed by 3-hydroxyacyl-[acyl-carrier-protein] dehydratase: fabZ.
- Dodecanoyl-[acyl-carrier protein] + Malonyl-[acyl-carrier protein] <=> 3-Oxotetradecanoyl-[acp]. Dodecanoyl-[acyl-carrier protein] + Malonyl-[acyl-carrier protein] <=> 3-Oxotetradecanoyl-[acp] + CO2 + Acyl-carrier protein (R04726, EC 2.3.1.179). Catalysed by 3-oxoacyl-[acyl-carrier-protein] synthase II: fabF.
- 3-Oxotetradecanoyl-[acp] <=> (3R)-3-Hydroxytetradecanoyl-[acyl-carrier protein]. (3R)-3-Hydroxytetradecanoyl-[acyl-carrier protein] + NADP+ <=> 3-Oxotetradecanoyl-[acp] + NADPH + H+ (R04566, EC 1.1.1.100). Catalysed by 3-oxoacyl-[acyl-carrier protein] reductase: fabG.
- (3R)-3-Hydroxytetradecanoyl-[acyl-carrier protein] <=> trans-Tetradec-2-enoyl-[acp]. (3R)-3-Hydroxytetradecanoyl-[acyl-carrier protein] <=> trans-Tetradec-2-enoyl-[acp] + H2O (R04568, EC 4.2.1.59). Catalysed by 3-hydroxyacyl-[acyl-carrier-protein] dehydratase: fabZ.
- Tetradecanoyl-[acp] + Malonyl-[acyl-carrier protein] <=> 3-Oxohexadecanoyl-[acp]. Tetradecanoyl-[acp] + Malonyl-[acyl-carrier protein] <=> 3-Oxohexadecanoyl-[acp] + CO2 + Acyl-carrier protein (R04968, EC 2.3.1.179). Catalysed by 3-oxoacyl-[acyl-carrier-protein] synthase II: fabF.
- 3-Oxohexadecanoyl-[acp] <=> (3R)-3-Hydroxypalmitoyl-[acyl-carrier protein]. (3R)-3-Hydroxypalmitoyl-[acyl-carrier protein] + NADP+ <=> 3-Oxohexadecanoyl-[acp] + NADPH + H+ (R04543, EC 1.1.1.100). Catalysed by 3-oxoacyl-[acyl-carrier protein] reductase: fabG.
- (3R)-3-Hydroxypalmitoyl-[acyl-carrier protein] <=> trans-Hexadec-2-enoyl-[acp]. (3R)-3-Hydroxypalmitoyl-[acyl-carrier protein] <=> trans-Hexadec-2-enoyl-[acp] + H2O (R04544, EC 4.2.1.59). Catalysed by 3-hydroxyacyl-[acyl-carrier-protein] dehydratase: fabZ.
- 3-Oxopropanoate <=> 3-Hydroxypropanoate. 3-Hydroxypropanoate + NADP+ <=> 3-Oxopropanoate + NADPH + H+ (R09289, EC 1.1.1.-). Catalysed by 3-hydroxy acid dehydrogenase / malonic semialdehyde reductase: CINS_0939.
- 2-Hydroxymuconate <=> gamma-Oxalocrotonate (R03966, EC 5.3.2.6). Catalysed by 4-oxalocrotonate tautomerase: CINS_1348.
- 2-Hydroxy-5-methyl-cis,cis-muconate <=> 2-Oxo-5-methyl-cis-muconate (R05389, EC 5.3.2.6). Catalysed by 4-oxalocrotonate tautomerase: CINS_1348.
- Acetyl-CoA <=> Pyruvate. 2 Reduced ferredoxin + Acetyl-CoA + CO2 + 2 H+ <=> 2 Oxidized ferredoxin + Pyruvate + CoA (R01196, EC 1.2.7.1, 1.2.7.11). Catalysed by 2-oxoglutarate/2-oxoacid ferredoxin oxidoreductase subunit alpha: oorA; 2-oxoglutarate/2-oxoacid ferredoxin oxidoreductase subunit beta: oorB; pyruvate-ferredoxin/flavodoxin oxidoreductase: por (CINS_0371).
- Acetyl-CoA <=> Pyruvate. Pyruvate + CoA + Oxidized flavodoxin <=> Acetyl-CoA + CO2 + Reduced flavodoxin (R10866, EC 1.2.8.1). Catalysed by pyruvate-ferredoxin/flavodoxin oxidoreductase: por.
- Pyruvate <=> Oxaloacetate. ATP + Pyruvate + HCO3- <=> ADP + Orthophosphate + Oxaloacetate (R00344, EC 6.4.1.1). Catalysed by pyruvate carboxylase subunit A: pycA (CINS_0508); pyruvate carboxylase subunit B: pycB (CINS_1159).
- D-Erythrose 4-phosphate + Glycerone phosphate <=> Sedoheptulose 1,7-bisphosphate. Sedoheptulose 1,7-bisphosphate <=> Glycerone phosphate + D-Erythrose 4-phosphate (R01829, EC 4.1.2.13). Catalysed by fructose-bisphosphate aldolase, class II: fbaA.
- 5'-Methylthioadenosine <=> 5-Methylthio-D-ribose. 5'-Methylthioadenosine + H2O <=> Adenine + 5-Methylthio-D-ribose (R01401, EC 3.2.2.9). Catalysed by adenosylhomocysteine/aminodeoxyfutalosine nucleosidase: pfs.
- 5'-Methylthioadenosine <=> S-Methyl-5-thio-D-ribose 1-phosphate. 5'-Methylthioadenosine + Orthophosphate <=> Adenine + S-Methyl-5-thio-D-ribose 1-phosphate (R01402, EC 2.4.2.28). Catalysed by purine-nucleoside/S-methyl-5'-thioadenosine phosphorylase / adenosine deaminase: CINS_1065.
- trans-Anhydromevalonate 5-phosphate <=> Isopentenyl phosphate. trans-Anhydromevalonate 5-phosphate <=> Isopentenyl phosphate + CO2 (R12895, EC 4.1.1.126). Catalysed by flavin prenyltransferase: ubiX (CINS_0718).
- alpha-D-Glucose 6-phosphate <=> beta-D-Glucose 6-phosphate (R02739, EC 5.3.1.9). Catalysed by glucose-6-phosphate isomerase: pgi.
- 2-Phosphoglycolate <=> Glycolate. 2-Phosphoglycolate + H2O <=> Glycolate + Orthophosphate (R01334, EC 3.1.3.18). Catalysed by phosphoglycolate phosphatase: CINS_0370, CINS_0749.
- Glycolate + Oxygen <=> Glyoxylate + Hydrogen peroxide (R00475, EC 1.1.3.15). Catalysed by glycolate dehydrogenase FAD-linked subunit: CINS_1179; glycolate dehydrogenase iron-sulfur subunit: CINS_1092.
- D-Ribulose 1-phosphate <=> Glycerone phosphate. D-Ribulose 1-phosphate <=> Glycerone phosphate + Glycolaldehyde (R12696, EC 4.1.2.17). Catalysed by L-fuculose-phosphate aldolase: CINS_1138.
- Demethylmenaquinol <=> Menaquinol. Demethylmenaquinol + S-Adenosyl-L-methionine <=> Menaquinol + S-Adenosyl-L-homocysteine (R09736, EC 2.1.1.163). Catalysed by demethylmenaquinone methyltransferase / 2-methoxy-6-polyprenyl-1,4-benzoquinol methylase: ubiE (CINS_1300).
- 4-Hydroxybenzoate + all-trans-Polyprenyl diphosphate <=> 4-Hydroxy-3-polyprenylbenzoate. all-trans-Polyprenyl diphosphate + 4-Hydroxybenzoate <=> 4-Hydroxy-3-polyprenylbenzoate + Diphosphate (R05000, EC 2.5.1.39). Catalysed by 4-hydroxybenzoate polyprenyltransferase: ubiA (CINS_1373).
- 4-Hydroxy-3-polyprenylbenzoate <=> 2-Polyprenylphenol. 2-Polyprenylphenol + CO2 <=> 4-Hydroxy-3-polyprenylbenzoate (R04985, EC 4.1.1.98). Catalysed by 4-hydroxy-3-polyprenylbenzoate decarboxylase: menA (CINS_0741); flavin prenyltransferase: ubiX.
- 2-Methoxy-6-all-trans-polyprenyl-1,4-benzoquinol <=> 5-Methoxy-2-methyl-3-(all-trans-polyprenyl)benzene-1,4-diol. S-Adenosyl-L-methionine + 2-Methoxy-6-all-trans-polyprenyl-1,4-benzoquinol <=> S-Adenosyl-L-homocysteine + 5-Methoxy-2-methyl-3-(all-trans-polyprenyl)benzene-1,4-diol (R09737, EC 2.1.1.201). Catalysed by demethylmenaquinone methyltransferase / 2-methoxy-6-polyprenyl-1,4-benzoquinol methylase: ubiE.
- Coproporphyrin III <=> Fe-coproporphyrin III. Fe-coproporphyrin III + 2 H+ <=> Coproporphyrin III + Fe2+ (R11329, EC 4.99.1.9). Catalysed by protoporphyrin/coproporphyrin ferrochelatase: hemH.
- Nicotinate D-ribonucleotide <=> Deamino-NAD+. ATP + Nicotinate D-ribonucleotide <=> Diphosphate + Deamino-NAD+ (R03005, EC 2.7.7.18). Catalysed by nicotinate-nucleotide adenylyltransferase: nadD (CINS_0400).
- Deamino-NAD+ <=> NAD+. ATP + Deamino-NAD+ + Ammonia <=> AMP + Diphosphate + NAD+ (R00189, EC 6.3.1.5). Catalysed by NAD+ synthase: nadE (CINS_0867).
- L-Leucine <=> 4-Methyl-2-oxopentanoate. L-Leucine + 2-Oxoglutarate <=> 4-Methyl-2-oxopentanoate + L-Glutamate (R01090, EC 2.6.1.42). Catalysed by branched-chain amino acid aminotransferase: ilvE.
- D-Mannose 6-phosphate <=> D-Mannose 1-phosphate (R01818, EC 5.4.2.8). Catalysed by phosphomannomutase / phosphoglucomutase: CINS_0255.
- Oxaloacetate <=> L-Aspartate. L-Aspartate + 2-Oxoglutarate <=> Oxaloacetate + L-Glutamate (R00355, EC 2.6.1.1). Catalysed by aspartate aminotransferase: aspB.
- Anthraniloyl-CoA <=> 2-Methylquinolin-4-ol. Anthraniloyl-CoA + 2 Malonyl-CoA <=> 2-Methylquinolin-4-ol + 3 CO2 + 3 CoA (R12049, EC 2.3.1.-). Catalysed by acyl carrier protein: acpP1 (CINS_0275), acpP3 (CINS_1269).
- Indoleglycerol phosphate <=> Indole. Indoleglycerol phosphate <=> Indole + D-Glyceraldehyde 3-phosphate (R02340, EC 4.2.1.20). Catalysed by tryptophan synthase beta chain: trpB (CINS_1296).
- Thiamine <=> Thiamin diphosphate. ATP + Thiamine <=> AMP + Thiamin diphosphate (R00619, EC 2.7.6.2). Catalysed by thiamine pyrophosphokinase: thiN (CINS_0332).
- L-Threonine <=> 2-Oxobutanoate. L-Threonine <=> 2-Oxobutanoate + Ammonia (R00996, EC 4.3.1.19). Catalysed by threonine dehydratase: ilvA (CINS_0935).
- S-Adenosyl-L-homocysteine <=> S-Ribosyl-L-homocysteine. S-Adenosyl-L-homocysteine + H2O <=> S-Ribosyl-L-homocysteine + Adenine (R00194, EC 3.2.2.9). Catalysed by adenosylhomocysteine/aminodeoxyfutalosine nucleosidase: pfs.
- 7,8-Dihydroneopterin 3'-triphosphate <=> 6-Pyruvoyltetrahydropterin. 7,8-Dihydroneopterin 3'-triphosphate <=> 6-Pyruvoyltetrahydropterin + Triphosphate (R04286, EC 4.2.3.12). Catalysed by 6-pyruvoyltetrahydropterin/6-carboxytetrahydropterin synthase: queD.
- N-Acetyl-D-mannosamine 6-phosphate <=> N-Acetylneuraminate 9-phosphate. N-Acetylneuraminate 9-phosphate + Orthophosphate <=> N-Acetyl-D-mannosamine 6-phosphate + Phosphoenolpyruvate + H2O (R04435, EC 2.5.1.56). Catalysed by N-acetylneuraminate synthase: neuB.
- 6-Amino-6-deoxyfutalosine <=> Futalosine. 6-Amino-6-deoxyfutalosine + H2O <=> Futalosine + Ammonia (R10695, EC 3.5.4.40). Catalysed by aminodeoxyfutalosine deaminase: CINS_0221.
- 1-(2-Carboxyphenylamino)-1-deoxy-D-ribulose 5-phosphate <=> Indoleglycerol phosphate. 1-(2-Carboxyphenylamino)-1-deoxy-D-ribulose 5-phosphate <=> Indoleglycerol phosphate + CO2 + H2O (R03508, EC 4.1.1.48). Catalysed by indole-3-glycerol phosphate synthase: CINS_0894.
- Indoleglycerol phosphate <=> L-Tryptophan. L-Serine + Indoleglycerol phosphate <=> L-Tryptophan + D-Glyceraldehyde 3-phosphate + H2O (R02722, EC 4.2.1.20). Catalysed by tryptophan synthase beta chain: trpB.
- D-Altronate <=> 2-Dehydro-3-deoxy-D-gluconate. D-Altronate <=> 2-Dehydro-3-deoxy-D-gluconate + H2O (R01540, EC 4.2.1.7). Catalysed by altronate dehydratase small subunit: CINS_1513; altronate dehydratase large subunit: CINS_1512.
- 1-Dephospho-KDO2-lipid A <=> 1-PEtN-KDO2-lipid A. Phosphatidylethanolamine + 1-Dephospho-KDO2-lipid A <=> Diacylglycerol + 1-PEtN-KDO2-lipid A (R12202, EC 2.7.8.43). Catalysed by lipid A ethanolaminephosphotransferase: eptC (CINS_0049).
- L-Serine <=> Pyruvate. L-Serine <=> Pyruvate + Ammonia (R00220, EC 4.3.1.17, 4.3.1.19). Catalysed by L-serine dehydratase: sdaA (CINS_0087); threonine dehydratase: ilvA.
- 8-Amino-7-(carboxyamino)nonanoate <=> Dethiobiotin. 8-Amino-7-(carboxyamino)nonanoate + ATP <=> Dethiobiotin + ADP + Orthophosphate (R12934, EC 6.3.3.3). Catalysed by dethiobiotin synthetase: bioD.
- UDP-2-acetamido-2-deoxy-alpha-D-ribo-hex-3-uluronate <=> UDP-2-acetamido-3-amino-2,3-dideoxy-alpha-D-glucuronate. UDP-2-acetamido-2-deoxy-alpha-D-ribo-hex-3-uluronate + L-Glutamate <=> UDP-2-acetamido-3-amino-2,3-dideoxy-alpha-D-glucuronate + 2-Oxoglutarate (R10141, EC 2.6.1.98). Catalysed by UDP-2-acetamido-2-deoxy-ribo-hexuluronate aminotransferase: CINS_1035.
- L-Arginine <=> Agmatine. L-Arginine <=> Agmatine + CO2 (R00566, EC 4.1.1.19). Catalysed by arginine decarboxylase: speA (CINS_0722).
- (S)-1-Pyrroline-5-carboxylate <=> L-Proline. L-Proline + NADP+ <=> (S)-1-Pyrroline-5-carboxylate + NADPH + H+ (R01251, EC 1.5.1.2). Catalysed by pyrroline-5-carboxylate reductase: proC (CINS_0926).
- (S)-Malate <=> Pyruvate + CO2. (S)-Malate + NADP+ <=> Pyruvate + CO2 + NADPH + H+ (R00216, EC 1.1.1.40). Catalysed by malate dehydrogenase (oxaloacetate-decarboxylating)(NADP+): mez (CINS_1255).
- Sulfate <=> Adenylyl sulfate. ATP + Sulfate <=> Diphosphate + Adenylyl sulfate (R00529, EC 2.7.7.4). Catalysed by sulfate adenylyltransferase: sat (CINS_0239).
- UDP-alpha-D-galactose <=> UDP-glucose. UDP-glucose <=> UDP-alpha-D-galactose (R00291, EC 5.1.3.2). Catalysed by UDP-glucose 4-epimerase: gne (CINS_1214).
- 1-Acyl-sn-glycerol 3-phosphate <=> Phosphatidate. Phosphatidate + CoA <=> 1-Acyl-sn-glycerol 3-phosphate + Acyl-CoA (R02241, EC 2.3.1.51). Catalysed by 1-acyl-sn-glycerol-3-phosphate acyltransferase: plsC (CINS_0684).
- dTDP-4-oxo-6-deoxy-D-glucose <=> dTDP-4-dehydro-beta-L-rhamnose (R06514, EC 5.1.3.13). Catalysed by dTDP-4-dehydrorhamnose 3,5-epimerase: CINS_0288.
- (S)-1-Pyrroline-5-carboxylate <=> L-Proline. L-Proline + NAD+ <=> (S)-1-Pyrroline-5-carboxylate + NADH + H+ (R01248, EC 1.5.1.2). Catalysed by pyrroline-5-carboxylate reductase: proC.
- Prephenate <=> Phenylpyruvate. Prephenate <=> Phenylpyruvate + H2O + CO2 (R01373, EC 4.2.1.51). Catalysed by chorismate mutase / prephenate dehydratase: pheA.
- Phenylpyruvate <=> L-Phenylalanine. L-Phenylalanine + 2-Oxoglutarate <=> Phenylpyruvate + L-Glutamate (R00694, EC 2.6.1.1, 2.6.1.9). Catalysed by aspartate aminotransferase: aspB; histidinol-phosphate aminotransferase: hisC.
- 3-Methyl-2-oxobutanoic acid + Acetyl-CoA <=> alpha-Isopropylmalate. alpha-Isopropylmalate + CoA <=> Acetyl-CoA + 3-Methyl-2-oxobutanoic acid + H2O (R01213, EC 2.3.3.13). Catalysed by 2-isopropylmalate synthase: CINS_0743.
- L-Arogenate <=> L-Phenylalanine. L-Arogenate <=> L-Phenylalanine + H2O + CO2 (R00691, EC 4.2.1.51). Catalysed by chorismate mutase / prephenate dehydratase: pheA.
- D-Glucose 1-phosphate <=> D-Glucose 6-phosphate (R08639, EC 5.4.2.2). Catalysed by phosphomannomutase / phosphoglucomutase: CINS_0255.
- GDP-4-dehydro-6-deoxy-D-mannose <=> GDP-L-fucose. GDP-L-fucose + NADP+ <=> GDP-4-dehydro-6-deoxy-D-mannose + NADPH + H+ (R05692, EC 1.1.1.271). Catalysed by GDP-L-fucose synthase: CINS_0289.
- Ubiquinone + NADH + H+ => Ubiquinol + NAD+. Ubiquinone + NADH + H+ + 4 H+ <=> Ubiquinol + NAD+ + 4 H+ (R11945, EC 7.1.1.2). Catalysed by NADH-quinone oxidoreductase subunit A: nuoA (CINS_1389); NADH-quinone oxidoreductase subunit B: nuoB (CINS_1388); NADH-quinone oxidoreductase subunit C: nuoC (CINS_1387); NADH-quinone oxidoreductase subunit D: nuoD (CINS_1386); NADH-quinone oxidoreductase subunit E: CINS_1385; NADH-quinone oxidoreductase subunit F: CINS_1384; NADH-quinone oxidoreductase subunit G: nuoG (CINS_1383); NADH-quinone oxidoreductase subunit H: nuoH (CINS_1382); NADH-quinone oxidoreductase subunit I: nuoI (CINS_1381); NADH-quinone oxidoreductase subunit J: nuoJ (CINS_1380); NADH-quinone oxidoreductase subunit K: nuoK (CINS_1379); NADH-quinone oxidoreductase subunit L: nuoL (CINS_1378); NADH-quinone oxidoreductase subunit M: nuoM (CINS_1377); NADH-quinone oxidoreductase subunit N: nuoN (CINS_1376).
- D-Ribose 5-phosphate <=> 5-Phospho-alpha-D-ribose 1-diphosphate. ATP + D-Ribose 5-phosphate <=> AMP + 5-Phospho-alpha-D-ribose 1-diphosphate (R01049, EC 2.7.6.1). Catalysed by ribose-phosphate pyrophosphokinase: prs (CINS_1233).
- Malonyl-[acyl-carrier protein] + Hexadecanoyl-[acp] <=> 3-Oxostearoyl-[acp]. Hexadecanoyl-[acp] + Malonyl-[acyl-carrier protein] <=> 3-Oxostearoyl-[acp] + Acyl-carrier protein + CO2 (R07762, EC 2.3.1.179). Catalysed by 3-oxoacyl-[acyl-carrier-protein] synthase II: fabF.
- 3-Oxostearoyl-[acp] <=> (3R)-3-Hydroxyoctadecanoyl-[acyl-carrier protein]. 3-Oxostearoyl-[acp] + NADPH + H+ <=> (3R)-3-Hydroxyoctadecanoyl-[acyl-carrier protein] + NADP+ (R07763, EC 1.1.1.100). Catalysed by 3-oxoacyl-[acyl-carrier protein] reductase: fabG.
- (3R)-3-Hydroxyoctadecanoyl-[acyl-carrier protein] <=> (2E)-Octadecenoyl-[acp]. (3R)-3-Hydroxyoctadecanoyl-[acyl-carrier protein] <=> (2E)-Octadecenoyl-[acp] + H2O (R07764, EC 2.3.1.-, 4.2.1.-). Catalysed by 3-hydroxyacyl-[acyl-carrier-protein] dehydratase: fabZ.
- CoA <=> Acyl-carrier protein. CoA + Apo-[acyl-carrier protein] <=> Adenosine 3',5'-bisphosphate + Acyl-carrier protein (R01625, EC 2.7.8.7). Catalysed by holo-[acyl-carrier protein] synthase: acpS (CINS_0267).
- Propanoyl-CoA <=> Propanoyl phosphate. Propanoyl-CoA + Orthophosphate <=> Propanoyl phosphate + CoA (R00921, EC 2.3.1.8). Catalysed by phosphate acetyltransferase: pta.
- Fumarate <=> L-Aspartate. L-Aspartate <=> Fumarate + Ammonia (R00490, EC 4.3.1.1). Catalysed by aspartate ammonia-lyase: aspA (CINS_0129).
- L-Glutamate <=> L-Glutamine. L-Glutamine + H2O <=> L-Glutamate + Ammonia (R00256, EC 3.5.1.2, 6.3.5.5). Catalysed by carbamoyl-phosphate synthase large subunit: carB; carbamoyl-phosphate synthase small subunit: carA; phosphoribosylformylglycinamidine synthase subunit PurQ / glutaminase: purQ.
- L-Glutamate <=> D-Glutamate (R00260, EC 5.1.1.3). Catalysed by glutamate racemase: murI (CINS_0081).
- L-Glutamate <=> (S)-1-Pyrroline-5-carboxylate. (S)-1-Pyrroline-5-carboxylate + NAD+ + 2 H2O <=> L-Glutamate + NADH + H+ (R00707, EC 1.2.1.88). Catalysed by RHH-type transcriptional regulator, proline utilization regulon repressor / proline dehydrogenase / delta 1-pyrroline-5-carboxylate dehydrogenase: putA.
- (4R)-4-Hydroxy-2-oxoglutarate <=> L-erythro-4-Hydroxyglutamate. L-erythro-4-Hydroxyglutamate + 2-Oxoglutarate <=> (4R)-4-Hydroxy-2-oxoglutarate + L-Glutamate (R05052, EC 2.6.1.1). Catalysed by aspartate aminotransferase: aspB.
- L-erythro-4-Hydroxyglutamate <=> L-1-Pyrroline-3-hydroxy-5-carboxylate. L-1-Pyrroline-3-hydroxy-5-carboxylate + NAD+ + 2 H2O <=> L-erythro-4-Hydroxyglutamate + NADH + H+ (R04444, EC 1.2.1.88). Catalysed by RHH-type transcriptional regulator, proline utilization regulon repressor / proline dehydrogenase / delta 1-pyrroline-5-carboxylate dehydrogenase: putA.
- L-erythro-4-Hydroxyglutamate <=> L-1-Pyrroline-3-hydroxy-5-carboxylate. L-1-Pyrroline-3-hydroxy-5-carboxylate + NADP+ + 2 H2O <=> L-erythro-4-Hydroxyglutamate + NADPH + H+ (R04445, EC 1.2.1.88). Catalysed by RHH-type transcriptional regulator, proline utilization regulon repressor / proline dehydrogenase / delta 1-pyrroline-5-carboxylate dehydrogenase: putA.
- L-erythro-4-Hydroxyglutamate <=> L-4-Hydroxyglutamate semialdehyde. L-erythro-4-Hydroxyglutamate + NADH + H+ <=> L-4-Hydroxyglutamate semialdehyde + NAD+ + H2O (R05051, EC 1.2.1.88). Catalysed by RHH-type transcriptional regulator, proline utilization regulon repressor / proline dehydrogenase / delta 1-pyrroline-5-carboxylate dehydrogenase: putA.
- (4R)-4-Hydroxy-2-oxoglutarate <=> L-erythro-4-Hydroxyglutamate. D-Aspartate + (4R)-4-Hydroxy-2-oxoglutarate <=> Oxaloacetate + L-erythro-4-Hydroxyglutamate (R05053, EC 2.6.1.21). Catalysed by D-alanine transaminase: CINS_1134.
- Glyoxylate <=> Glycolate. Glycolate + Acceptor <=> Glyoxylate + Reduced acceptor (R00476, EC 1.1.99.14). Catalysed by glycolate dehydrogenase FAD-linked subunit: CINS_1179; glycolate dehydrogenase iron-sulfur subunit: CINS_1092.
- Glycolaldehyde <=> Glycolate. Glycolaldehyde + NAD+ + H2O <=> Glycolate + NADH + H+ (R01333, EC 1.2.1.21). Catalysed by lactaldehyde dehydrogenase / glycolaldehyde dehydrogenase: aldA (CINS_1507).
- alpha-Aminopropiononitrile <=> Alanine. alpha-Aminopropiononitrile + 2 H2O <=> Alanine + Ammonia (R03542, EC 3.5.5.1). Catalysed by nitrilase: CINS_1120.
- gamma-Amino-gamma-cyanobutanoate <=> Glutamate. gamma-Amino-gamma-cyanobutanoate + 2 H2O <=> Glutamate + Ammonia (R01887, EC 3.5.5.1). Catalysed by nitrilase: CINS_1120.
- L-Aspartate <=> D-Aspartate (R00491, EC 5.1.1.13). Catalysed by aspartate racemase: CINS_0712.
- Methylglyoxal <=> Pyruvate. Methylglyoxal + NAD+ + H2O <=> Pyruvate + NADH + H+ (R00203, EC 1.2.1.22). Catalysed by lactaldehyde dehydrogenase / glycolaldehyde dehydrogenase: aldA.
- L-Cysteate <=> 3-Sulfopyruvate. L-Cysteate + 2-Oxoglutarate <=> 3-Sulfopyruvate + L-Glutamate (R02433, EC 2.6.1.1). Catalysed by aspartate aminotransferase: aspB.
- Pyruvate <=> D-Alanine. D-Alanine + 2-Oxoglutarate <=> Pyruvate + D-Glutamate (R01148, EC 2.6.1.21). Catalysed by D-alanine transaminase: CINS_1134.
- D-Alanine <=> D-Alanyl-D-alanine. ATP + 2 D-Alanine <=> ADP + Orthophosphate + D-Alanyl-D-alanine (R01150, EC 6.3.2.4). Catalysed by D-alanine-D-alanine ligase: ddlA (CINS_0609).
- Pyruvate <=> D-Alanine. D-Amino acid + Pyruvate <=> 2-Oxo acid + D-Alanine (R01344, EC 2.6.1.21). Catalysed by D-alanine transaminase: CINS_1134.
